Cysteine and methionine metabolism in Helicobacter pylori (strain v225d)
Subsystem of Path2Models BMID000000142429, a genome-scale metabolic model of Helicobacter pylori (strain v225d). It holds 21 reactions and 15 genes.
The model assigns no subsystems; reactions are grouped by the KEGG pathway of their KEGG reaction, so a group may be only a fragment of its pathway. Arrows are two-way because the pipeline did not curate directions.

- ATP + L-aspartate(1-) ⇌ 4-phosphonato-L-aspartic acid(2-) + ADP in the intracellular. ATP:L-aspartate 4-phosphotransferase (EC 2.7.2.4), encoded by HPV225_1262.
- H(+) + 4-phosphonato-L-aspartic acid(2-) + NADPH ⇌ L-aspartate 4-semialdehyde + NADP(+) + phosphate in the intracellular. L-Aspartate-4-semialdehyde:NADP+ oxidoreductase (phosphorylating) (EC 1.2.1.11), encoded by HPV225_1217.
- H(+) + NADH(2-) + L-aspartate 4-semialdehyde ⇌ L-homoserine zwitterion + NAD(+) in the intracellular. L-Homoserine:NAD+ oxidoreductase (EC 1.1.1.3), encoded by HPV225_0841.
- H(+) + L-aspartate 4-semialdehyde + NADPH ⇌ L-homoserine zwitterion + NADP(+) in the intracellular. L-homoserine:NADP+ oxidoreductase (EC 1.1.1.3), encoded by HPV225_0841.
- adenine + 5-S-methyl-5-thio-alpha-D-ribofuranose ⇌ 5'-S-methyl-5'-thioadenosine + H2O in the intracellular. Methylthioadenosine methylthioribohydrolase (EC 3.2.2.16, 3.2.2.9), encoded by HPV225_0097.
- H(+) + spermidine(3+) + 5'-S-methyl-5'-thioadenosine ⇌ putrescine + S-adenosylmethioninaminium in the intracellular. S-adenosylmethioninamine:putrescine 3-aminopropyltransferase (EC 2.5.1.16), encoded by HPV225_0851.
- H(+) + 5'-S-methyl-5'-thioadenosine + spermine(4+) ⇌ spermidine(3+) + S-adenosylmethioninaminium in the intracellular. S-adenosylmethioninamine:spermidine 3-aminopropyltransferase (EC 2.5.1.16, 2.5.1.22), encoded by HPV225_0851.
- H2O + L-cystathionine dizwitterion ⇌ homocysteine zwitterion + NH4(+) + pyruvate in the intracellular. L-cystathionine L-homocysteine-lyase (deaminating; pyruvate-forming) (EC 4.4.1.8), encoded by HPV225_0115.
- homocysteine zwitterion + (S)-4,5-dihydroxypentane-2,3-dione ⇌ S-(5-deoxy-D-ribos-5-yl)-L-homocysteine zwitterion in the intracellular. S-(5-deoxy-D-ribos-5-yl)-L-homocysteine homocysteine-lyase [(4S)-4,5-dihydroxypentan-2,3-dione-forming] (EC 4.4.1.21), encoded by HPV225_0114.
- adenine + S-(5-deoxy-D-ribos-5-yl)-L-homocysteine zwitterion ⇌ S-adenosyl-L-homocysteine + H2O in the intracellular. S-Adenosyl-L-homocysteine homocysteinylribohydrolase (EC 3.2.2.9), encoded by HPV225_0097.
- H(+) + a DNA 5-methylcytosine + S-adenosyl-L-homocysteine ⇌ DNA-Cytosines + S-adenosyl-L-methionine in the intracellular. S-Adenosyl-L-methionine:DNA (cytosine-5-)-methyltransferase (EC 2.1.1.37), encoded by HPV225_0057 or HPV225_0482 or HPV225_1142.
- H2O + ATP + L-methionine zwitterion ⇌ diphosphate(3-) + S-adenosyl-L-methionine + phosphate in the intracellular. ATP:L-methionine S-adenosyltransferase (EC 2.5.1.6), encoded by HPV225_0211.
- H2O + L-cystine zwitterion ⇌ NH4(+) + pyruvate + 3-disulfanyl-L-alanine zwitterion in the intracellular. L-Cystine L-Cysteine-lyase (deaminating) (EC 4.4.1.1, 4.4.1.8), encoded by HPV225_0115.
- H2O + L-cysteine zwitterion ⇌ H(+) + NH4(+) + pyruvate + hydrogen sulfide in the intracellular. L-Cysteine hydrogen-sulfide-lyase (deaminating; pyruvate-forming) (EC 4.1.99.1, 4.4.1.1, 4.4.1.8), encoded by HPV225_0115.
- acetate + L-cysteine zwitterion ⇌ O-acetyl-L-serine zwitterion + hydrogen sulfide in the intracellular. O3-acetyl-L-serine:hydrogen-sulfide 2-amino-2-carboxyethyltransferase (EC 2.5.1.47, 2.5.1.49, 2.5.1.65, 4.2.99.8), encoded by HPV225_0116.
- CoA + O-acetyl-L-serine zwitterion ⇌ acetyl-CoA(4-) + L-serine in the intracellular. acetyl-CoA:L-serine O-acetyltransferase (EC 2.3.1.30), encoded by HPV225_1244.
- 2-aminoacrylic acid + H2O ⇌ L-serine in the intracellular. L-Serine hydro-lyase (EC 4.3.1.17), encoded by HPV225_0145.
- 2-oxoglutarate + L-cysteate(1-) ⇌ 3-sulfonatopyruvate(2-) + L-glutamate in the intracellular. L-cysteate:2-oxoglutarate aminotransferase (EC 2.6.1.1), encoded by HPV225_0679.
- 2-oxoglutarate + 3-sulfino-L-alanine ⇌ 3-sulfinyl-pyruvate + L-glutamate in the intracellular. 3-sulfino-L-alanine:2-oxoglutarate aminotransferase (EC 2.6.1.-, 2.6.1.1), encoded by HPV225_0679.
- 2-oxoglutarate + L-cysteine zwitterion ⇌ 3-mercaptopyruvate + L-glutamate in the intracellular. L-Cysteine:2-oxoglutarate aminotransferase (EC 2.6.1.1, 2.6.1.3), encoded by HPV225_0679.
- 2-oxoglutarate + L-cysteine zwitterion ⇌ 3-mercaptopyruvate + glutamate(1-) in the intracellular. L-cysteine:2-oxoglutarate aminotransferase (EC 2.6.1.1), encoded by HPV225_0679.

Genes: HPV225_1262, HPV225_1217, HPV225_0841, HPV225_0097, HPV225_0851, HPV225_0115, HPV225_0211, HPV225_0057, HPV225_0482, HPV225_1142, HPV225_0114, HPV225_0116, HPV225_1244, HPV225_0145, HPV225_0679